AGORA2 Escherichia coli p0305293 11: Vitamin B6 metabolism
Organism: Escherichia coli p0305293 11
13 reactions and 14 genes.

1. Erythrose 4-phosphate dehydrogenase, EC 1.2.1.72
   D-Erythrose 4-phosphate + Water + Nicotinamide adenine dinucleotide <-> 4-Phospho-D-erythronate + 2 proton + Nicotinamide adenine dinucleotide - reduced  (cytosol)
   Genes: 1116099.3.1926.peg or 1116099.3.2293.peg

2. Erythronate 4-phosphate (4per) dehydrogenase, EC 1.1.1.290
   4-Phospho-D-erythronate + Nicotinamide adenine dinucleotide <-> proton + Nicotinamide adenine dinucleotide - reduced + 2-Oxo-3-hydroxy-4-phosphobutanoate  (cytosol)
   Genes: 1116099.3.2827_3.peg or 1116099.3.3396_4.peg

3. O-Phospho-4-hydroxy-L-threonine:2-oxoglutarate aminotransferase, EC 2.6.1.52
   L-glutamate + 2-Oxo-3-hydroxy-4-phosphobutanoate <-> 2-Oxoglutarate + O-Phospho-4-hydroxy-L-threonine  (cytosol)
   Genes: 1116099.3.1307.peg

4. 4-Hydroxy-L-threonine synthase, EC 4.2.3.1
   Water + O-Phospho-4-hydroxy-L-threonine -> 4-Hydroxy-L-threonine + hydrogenphosphate  (cytosol)
   Genes: ECP030529311_RS26240

5. NAD-dependent threonine 4-phosphate dehydrogenase, EC 1.1.1.262
   Nicotinamide adenine dinucleotide + O-Phospho-4-hydroxy-L-threonine <-> 2-Amino-3-oxo-4-phosphonooxybutyrate + proton + Nicotinamide adenine dinucleotide - reduced  (cytosol)
   Genes: 1116099.3.359_6.peg

6. 4-hydroxythreonine-4-phosphate dehydrogenase, EC 1.1.1.262
   2-Amino-3-oxo-4-phosphonooxybutyrate + proton -> 3-Amino-2-oxopropyl phosphate + Carbon dioxide  (cytosol)

7. pyridoxine 5-phosphate synthase, EC 2.6.99.2
   3-Amino-2-oxopropyl phosphate + 1-deoxy-D-xylulose 5-phosphate -> 2 Water + proton + Pyridoxine 5-phosphate + hydrogenphosphate  (cytosol)
   Genes: 1116099.3.3055.peg

8. Pyridoxine 5-Phosphate Oxidase, EC 1.4.3.5
   O2 + Pyridoxine 5-phosphate -> Hydrogen peroxide + Pyridoxal 5-phosphate  (cytosol)
   Genes: 1116099.3.2148.peg

9. pyridoxine 5-phosphate oxidase (anaerboic, EC 1.4.3.5
   Nicotinamide adenine dinucleotide + Pyridoxine 5-phosphate -> proton + Nicotinamide adenine dinucleotide - reduced + Pyridoxal 5-phosphate  (cytosol)

10. Pyridoxamine Kinase, EC 2.7.1.35
   ATP + Pyridoxamine -> ADP + proton + Pyridoxamine 5-phosphate  (cytosol)
   Genes: ECP030529311_RS15030 or ECP030529311_RS11145

11. Pyridoxamine 5-Phosphate Oxidase, EC 1.4.3.5
   Water + O2 + Pyridoxamine 5-phosphate -> Hydrogen peroxide + Ammonium + Pyridoxal 5-phosphate  (cytosol)
   Genes: ECP030529311_RS11155

12. Pyridoxal Kinase, EC 2.7.1.35
   ATP + Pyridoxal -> ADP + proton + Pyridoxal 5-phosphate  (cytosol)
   Genes: 1116099.3.2146_11.peg or 1116099.3.2907_11.peg

13. Pyridoxine Kinase, EC 2.7.1.35
   ATP + Pyridoxine -> ADP + proton + Pyridoxine 5-phosphate  (cytosol)
   Genes: ECP030529311_RS11145 or ECP030529311_RS15030

Genes: ECP030529311_RS26240, 1116099.3.1926.peg, 1116099.3.2293.peg, 1116099.3.1307.peg, 1116099.3.2148.peg, 1116099.3.3055.peg, 1116099.3.2827_3.peg, 1116099.3.3396_4.peg, 1116099.3.359_6.peg, ECP030529311_RS11155, ECP030529311_RS15030, ECP030529311_RS11145, 1116099.3.2146_11.peg, 1116099.3.2907_11.peg